Phosphonate and phosphinate metabolism in Streptococcus pyogenes MGAS15252
Subsystem of Path2Models BMID000000140630, a genome-scale metabolic model of Streptococcus pyogenes MGAS15252. It holds 1 reaction and 1 gene.
The model assigns no subsystems; reactions are grouped by the KEGG pathway of their KEGG reaction, so a group may be only a fragment of its pathway. Arrows are two-way because the pipeline did not curate directions.

- H2O + hydrogen phosphonatoacetate(2-) <=> H(+) + acetate + phosphate in the intracellular. Phosphonoacetate phosphonohydrolase (EC 3.11.1.2), encoded by MGAS15252_0981.